EMBL GEMs Bacteroides nordii CL02T12C05: Membrane bioenergetics
Organism: Bacteroides nordii CL02T12C05
3 reactions and 2 genes.
The model file names no subsystems; reactions are grouped by the subsystem or pathway that their identifiers have in BiGG, VMH, KEGG or MetaCyc, so a group may be only a fragment of its pathway.

- FMN + H+ + Nicotinamide adenine dinucleotide phosphate - reduced => Nicotinamide adenine dinucleotide phosphate + Flavin mononucleotide reduced in the cytosol. FMN reductase  NADPH dependent, encoded by K8P02_RS13720 [WP_007486961_1].
- 4 H+ [cytosol] + 0.5 O2 [cytosol] + Menaquinol 7 [cytosol] => H2O [cytosol] + 4 H+ [extracellular space] + Menaquinone 7 [cytosol]. Menauinol oxidase  72 protons, no gene assigned.
- H+ + Nicotinamide adenine dinucleotide - reduced + Menaquinone 7 => Nicotinamide adenine dinucleotide + Menaquinol 7 in the cytosol. NADH dehydrogenase  Menaquinone 7  no proton, encoded by WP_007485599.1.

Genes: K8P02_RS13720, WP_007485599.1